PlantCoreMetabolism v2.1.0 (corihart/Thesis_code): sulfatereductionII(assimilatory)
Organism: an organism or community that the file does not name
3 reactions.

- Sulfate + ATP → APS + PPi in the plastid. SULFATE-ADENYLYLTRANS-RXN:Sulfate adenylyltransferase (EC 2.7.7.4), no gene assigned.
- APS + 2 GSH → AMP + Sulfite + OXIDIZED-GLUTATHIONE + 1.76 H+ in the plastid. 1.8.4.9-RXN:Adenylyl-sulfate reductase (glutathione), no gene assigned.
- 6 Reduced_ferredoxins + Sulfite + 7 H+ → 3 H2O + 6 Oxidized_ferredoxins + H2S in the plastid. SULFITE-REDUCTASE-FERREDOXIN-RXN:Sulfite reductase (ferredoxin) (EC 1.8.7.1), no gene assigned.